One subsystem of Suthers2009 - Genome-scale metabolic network of Mycoplasma genitalium (iPS189) (SystemsBioinformatics/ecmtool), a genome-scale metabolic model of Mycoplasmoides genitalium G37: 3 reactions and 3 genes.
The model file names no subsystems; reactions are grouped by the subsystem or pathway that their identifiers have in BiGG, VMH, KEGG or MetaCyc, so a group may be only a fragment of its pathway.

1. uridylate kinase (dUMP)
   ATP + dUMP ⇌ ADP + dUDP  (cytoplasm)
   Genes: MG330 and MG434

2. uridylate kinase (UMP)
   ATP + UMP → ADP + UDP  (cytoplasm)
   Genes: MG330 and MG434

3. cytidine kinase (ITP)
   Cytidine + ITP → CMP + H+ + IDP  (cytoplasm)
   Genes: MG382

Genes: MG330, MG434, MG382

Subsystem: Nucleotide interconversion